Pathway: Tryptophan metabolism - Cellulomonas sp. NTE-D12
KEGG pathway celn00380
Organism: Cellulomonas sp. NTE-D12 (Prokaryotes > Bacteria > Actinomycetota > Cellulomonas)
Derived from the reference map by orthology, which does not show that the pathway is active here.
Only part of this genome's gene assignments is listed here.
Class: Metabolism > Amino acid metabolism

Reactions:
* 3-Hydroxy-L-kynurenine => 3-Hydroxyanthranilate. 3-Hydroxy-L-kynurenine + H2O <=> 3-Hydroxyanthranilate + L-Alanine (R02668, EC 3.7.1.3). Catalysed by kynureninase: kynU (CELD12_17870).
* L-Formylkynurenine => Formylanthranilate. L-Formylkynurenine + H2O <=> Formylanthranilate + L-Alanine (R03936, EC 3.7.1.3). Catalysed by kynureninase: kynU.
* L-Kynurenine => Anthranilate. L-Kynurenine + H2O <=> Anthranilate + L-Alanine (R00987, EC 3.7.1.3). Catalysed by kynureninase: kynU.
* 2-Oxoadipate => Glutaryl-CoA. 2-Oxoadipate + CoA + NAD+ <=> Glutaryl-CoA + CO2 + NADH + H+ (R01933, EC 1.2.1.-). Catalysed by dihydrolipoyl dehydrogenase: pdhD (CELD12_14210).
